Pathway: Selenocompound metabolism - Mycobacterium tuberculosis variant bovis BCG Mexico
KEGG pathway mbm00450
Organism: Mycobacterium tuberculosis variant bovis BCG Mexico (Prokaryotes > Bacteria > Actinomycetota > Mycobacterium)
Genes are placed on KEGG's reference pathway by orthology. The organism may not use every step.
Class: Metabolism > Metabolism of other amino acids

## Reactions
  L-Selenocysteine => L-Alanine + Hydrogen selenide. L-Selenocysteine + Reduced acceptor <=> Hydrogen selenide + L-Alanine + Acceptor (R03599, EC 4.4.1.16). Catalysed by cysteine desulfurase / selenocysteine lyase: csd (BCGMEX_1497).
  Selenate => Adenylyl selenate. ATP + Selenate <=> Diphosphate + Adenylyl selenate (R04929, EC 2.7.7.4). Catalysed by bifunctional enzyme CysN/CysC: cysN (BCGMEX_1317); sulfate adenylyltransferase subunit 2: cysD (BCGMEX_1316).
  L-Selenocysteine => L-Selenocystathionine. O-Phosphorylhomoserine + L-Selenocysteine <=> L-Selenocystathionine + Orthophosphate (R04944, EC 2.5.1.48). Catalysed by cystathionine gamma-synthase: metB (BCGMEX_1109).
  L-Selenocystathionine => Selenohomocysteine. L-Selenocystathionine + H2O <=> Selenohomocysteine + Ammonia + Pyruvate (R04941, EC 4.4.1.13). Catalysed by cysteine-S-conjugate beta-lyase: BCGMEX_0077, BCGMEX_2298.
  Selenohomocysteine => L-Selenomethionine. Selenohomocysteine + 5-Methyltetrahydropteroyltri-L-glutamate <=> L-Selenomethionine + Tetrahydropteroyltri-L-glutamate (R09365, EC 2.1.1.13, 2.1.1.14). Catalysed by 5-methyltetrahydrofolate--homocysteine methyltransferase: metH (BCGMEX_2126c); 5-methyltetrahydropteroyltriglutamate--homocysteine methyltransferase: metE (BCGMEX_1166c).
  L-Selenomethionine => Selenomethionyl-tRNA(Met). ATP + L-Selenomethionine + tRNA(Met) <=> AMP + Diphosphate + Selenomethionyl-tRNA(Met) (R04773, EC 6.1.1.10). Catalysed by methionyl-tRNA synthetase: metS (BCGMEX_1036c).
  L-Selenocysteine => L-Selenocystathionine. O-Succinyl-L-homoserine + L-Selenocysteine <=> L-Selenocystathionine + Succinate (R04946, EC 2.5.1.48). Catalysed by cystathionine gamma-synthase: metB.
  Selenite => Hydrogen selenide. Hydrogen selenide + 3 NADP+ + 3 H2O <=> Selenite + 3 NADPH + 5 H+ (R03596, EC 1.8.1.9). Catalysed by thioredoxin reductase (NADPH): trxB1 (BCGMEX_1504), trxB2 (BCGMEX_3970).
  Methylselenic acid => Methaneselenol. 2 NADPH + 2 H+ + Methylselenic acid <=> 2 NADP+ + 2 H2O + Methaneselenol (R09372, EC 1.8.1.9). Catalysed by thioredoxin reductase (NADPH): trxB1, trxB2.
